De Novo Triacylglycerol Biosynthesis TG(19:0/i-20:0/20:0) (SMP0159632, PW161301)

Organism: Bos taurus
Category: Metabolite Pathway / Metabolic
Propagated by homology from SMP0033505

Summary
A triglyceride (TG, triacylglycerol, TAG, or triacylglyceride) is an ester derived from glycerol and three fatty acids. Triglycerides are the main constituents of body fat in humans and other animals, as well as vegetable fat. They are also present in the blood to enable the bidirectional transference of adipose fat and blood glucose from the liver, and are a major component of human skin oils. (Wikipedia) De novo biosynthesis of triglycerides is also known as the phosphatidic acid pathway, and it is mainly associated with the liver and adipose tissue. All membrane-localized enzymes are coloured dark green in the image. First, dihydroxyacetone phosphate (or glycerone phosphate) from glycolysis is used by the cytosolic enzyme glycerol-3-phosphate dehydrogenase [NAD(+)] to synthesize sn-glycerol 3-phosphate. Second, the mitochondrial outer membrane enzyme glycerol-3-phosphate acyltransferase esterifies an acyl-group to the sn-1 position of sn-glycerol 3-phosphate to form 1-acyl-sn-glycerol 3-phosphate (lysophosphatidic acid or LPA). The next three steps are localized to the endoplasmic reticulum membrane. The enzyme 1-acyl-sn-glycerol-3-phosphate acyltransferase converts LPA into phosphatidic acid (1,2-diacyl-sn-glycerol 3-phosphate) by esterifying an acyl-group to the sn-2 position of the glycerol backbone. Next, magnesium-dependent phosphatidate phosphatase catalyzes the conversion of phosphatidic acid into diacylglycerol. Last, the enzyme diacylglycerol O-acyltransferase synthesizes triacylglycerol from diacylglycerol and a fatty acyl-CoA.

Reactions among these elements
1. Dihydroxyacetone phosphate + NADH => Glycerol 3-phosphate + NAD; enzyme: Glycerol-3-phosphate dehydrogenase [NAD(+)], cytoplasmic (GPD1)
2. Nonadecanoyl-CoA + Glycerol 3-phosphate => Coenzyme A + LysoPA(19:0/0:0); enzyme: Glycerol-3-phosphate acyltransferase (GNPAT), glycerol-3-phosphate acyltransferase
3. LysoPA(19:0/0:0) + Isoeicosanoyl-CoA => Coenzyme A + PA(19:0/i-20:0); enzyme: 1-Acyl-sn-glycerol-3-phosphate acyltransferase (AGPAT1)
4. PA(19:0/i-20:0) + Water => DG(19:0/i-20:0/0:0) + Phosphate; enzyme: Phosphatidate phosphatase
5. DG(19:0/i-20:0/0:0) + Eicosanoyl-CoA => TG(19:0/i-20:0/20:0) + Coenzyme A; enzyme: Diacylglycerol O-acyltransferase

Proteins
Glycerol-3-phosphate dehydrogenase [NAD(+)], cytoplasmic (GPD1, Q5EA88)

Metabolites
Coenzyme A; DG(19:0/i-20:0/0:0); Dihydroxyacetone phosphate; Eicosanoyl-CoA; Glycerol 3-phosphate; Hydrogen Ion; Isoeicosanoyl-CoA; LysoPA(19:0/0:0); NAD; NADH; Nonadecanoyl-CoA; PA(19:0/i-20:0); Phosphate; TG(19:0/i-20:0/20:0); Water

References
PMID 16305752, PMID 16276094, PMID 11860120, PMID 19393038, PMID 11827942, PMID 12077321